One subsystem of Path2Models BMID000000140312, a genome-scale metabolic model of Brachyspira hyodysenteriae (strain ATCC 49526 / WA1): 4 reactions and 12 genes.
The model assigns no subsystems; reactions are grouped by the KEGG pathway of their KEGG reaction, so a group may be only a fragment of its pathway. Arrows are two-way because the pipeline did not curate directions.

1. dTDP-6-deoxy-L-talose:NADP+ 4-oxidoreductase, EC 1.1.1.133, 1.1.1.134
   H(+) + dTDP-4-dehydro-6-deoxy-L-mannose(2-) + NADPH <=> NADP(+) + dTDP-6-deoxy-beta-L-mannose  (intracellular)
   Genes: BHWA1_02693 or MetaCyc_GJI7_2678_MONOMER

2. dTDP-4-dehydro-6-deoxy-D-glucose 3,5-epimerase, EC 5.1.3.13
   dTDP-4-dehydro-6-deoxy-L-mannose(2-) <=> dTDP-4-dehydro-6-deoxy-alpha-D-glucose  (intracellular)
   Genes: BHWA1_02681 or BHWA1_02694 or MetaCyc_GJI7_2666_MONOMER or MetaCyc_GJI7_2679_MONOMER

3. dTDPglucose 4,6-hydro-lyase, EC 4.2.1.46
   H2O + dTDP-4-dehydro-6-deoxy-alpha-D-glucose <=> dTDP-alpha-D-glucose  (intracellular)
   Genes: BHWA1_01744 or BHWA1_02691 or MetaCyc_GJI7_2676_MONOMER

4. dTTP:alpha-D-glucose-1-phosphate thymidylyltransferase, EC 2.7.7.24, 2.7.7.33
   H(+) + diphosphate(3-) + dTDP-alpha-D-glucose <=> H(+) + dTTP(3-) + alpha-D-glucose 1-phosphate(2-)  (intracellular)
   Genes: BHWA1_02235 or BHWA1_02692 or MetaCyc_GJI7_2677_MONOMER

Subsystem: Polyketide sugar unit biosynthesis